Cardiolipin Biosynthesis CL(i-12:0/i-12:0/17:0/18:2(9Z,11Z)) (SMP0375911)

Organism: Homo sapiens
Category: Metabolite Pathway / Metabolic

Summary
Cardiolipin (CL) is an important component of the inner mitochondrial membrane where it constitutes about 20% of the total lipid composition. It is essential for the optimal function of numerous enzymes that are involved in mitochondrial energy metabolism (Wikipedia). Cardiolipin biosynthesis occurs mainly in the mitochondria, but there also exists an alternative synthesis route for CDP-diacylglycerol that takes place in the endoplasmic reticulum. This second route may supplement this pathway. All membrane-localized enzymes are coloured dark green in the image. First, dihydroxyacetone phosphate (or glycerone phosphate) from glycolysis is used by the cytosolic enzyme glycerol-3-phosphate dehydrogenase [NAD(+)] to synthesize sn-glycerol 3-phosphate. Second, the mitochondrial outer membrane enzyme glycerol-3-phosphate acyltransferase esterifies an acyl-group to the sn-1 position of sn-glycerol 3-phosphate to form 1-acyl-sn-glycerol 3-phosphate (lysophosphatidic acid or LPA). Third, the enzyme 1-acyl-sn-glycerol-3-phosphate acyltransferase converts LPA into phosphatidic acid (PA or 1,2-diacyl-sn-glycerol 3-phosphate) by esterifying an acyl-group to the sn-2 position of the glycerol backbone. PA is then transferred to the inner mitochondrial membrane to continue cardiolipin synthesis. Fourth, magnesium-dependent phosphatidate cytidylyltransferase catalyzes the conversion of PA into CDP-diacylglycerol. Fifth, CDP-diacylglycerol--glycerol-3-phosphate 3-phosphatidyltransferase synthesizes phosphatidylglycerophosphate (PGP). Sixth, phosphatidylglycerophosphatase and protein-tyrosine phosphatase dephosphorylates PGP to form phosphatidylglycerol (PG). Last, cardiolipin synthase catalyzes the synthesis of cardiolipin by transferring a phosphatidyl group from a second CDP-diacylglycerol to PG. It requires a divalent metal cation cofactor.

Proteins
Glycerol-3-phosphate dehydrogenase [NAD(+)], cytoplasmic (GPD1, P21695); 1-Acyl-sn-glycerol-3-phosphate acyltransferase epsilon (AGPAT5, Q9NUQ2); Phosphatidate cytidylyltransferase 2 (CDS2, O95674); CDP-diacylglycerol--glycerol-3-phosphate 3-phosphatidyltransferase, mitochondrial (PGS1, Q32NB8); Phosphatidylglycerophosphatase and protein-tyrosine phosphatase 1 (PTPMT1, Q8WUK0); Cardiolipin synthase (CRLS1, Q9UJA2); Glycerol-3-phosphate acyltransferase

Genes in the diagram
GPAM

Metabolites
CDP-DG(i-12:0/i-12:0); Coenzyme A; Cytidine monophosphate; Cytidine triphosphate; Dihydroxyacetone phosphate; Glycerol 3-phosphate; Hydrogen Ion; Isododecanoyl-CoA; LysoPA(i-12:0/0:0); NAD; NADH; PA(i-12:0/i-12:0); PG(16:0/16:0); PGP(i-12:0/i-12:0); Phosphate; Pyrophosphate; Water

Reactions among these elements
1. Dihydroxyacetone phosphate + NADH => Glycerol 3-phosphate + NAD; catalyst: Glycerol-3-phosphate dehydrogenase [NAD(+)], cytoplasmic (GPD1)
2. Isododecanoyl-CoA + Glycerol 3-phosphate => Coenzyme A + LysoPA(i-12:0/0:0); catalyst: Glycerol-3-phosphate acyltransferase (GPAM)
3. LysoPA(i-12:0/0:0) + Isododecanoyl-CoA => PA(i-12:0/i-12:0) + Coenzyme A; catalyst: 1-Acyl-sn-glycerol-3-phosphate acyltransferase epsilon (AGPAT5)
4. Cytidine triphosphate + PA(i-12:0/i-12:0) => Pyrophosphate + CDP-DG(i-12:0/i-12:0); catalyst: Phosphatidate cytidylyltransferase 2 (CDS2)
5. CDP-DG(i-12:0/i-12:0) + Glycerol 3-phosphate => PGP(i-12:0/i-12:0) + Cytidine monophosphate; catalyst: CDP-diacylglycerol--glycerol-3-phosphate 3-phosphatidyltransferase, mitochondrial (PGS1)

References
PMID 16678169, PMID 21173190, PMID 22409430, PMID 18238778, PMID 24549054, PMID 7772607, PMID 14702039, PMID 17974005